A KEGG organism pathway
Organism: Haemophilus haemolyticus (Prokaryotes > Bacteria > other Gammaproteobacteria > Haemophilus) (part 5 of 5)
The steps and any description are KEGG's general ones. This genome's genes are matched to them by orthology.

Further reactions:
Undecaprenyl-diphospho-N-acetylmuramoyl-L-alanyl-D-glutamyl-meso-2,6-diaminopimeloyl-D-alanyl-D-alanine <=> Undecaprenyl-diphospho-N-acetylmuramoyl-(N-acetylglucosamine)-L-alanyl-D-glutamyl-meso-2,6-diaminopimeloyl-D-alanyl-D-alanine. Undecaprenyl-diphospho-N-acetylmuramoyl-L-alanyl-D-glutamyl-meso-2,6-diaminopimeloyl-D-alanyl-D-alanine + UDP-N-acetyl-alpha-D-glucosamine <=> Undecaprenyl-diphospho-N-acetylmuramoyl-(N-acetylglucosamine)-L-alanyl-D-glutamyl-meso-2,6-diaminopimeloyl-D-alanyl-D-alanine + UDP (R05032, EC 2.4.1.227). Catalysed by UDP-N-acetylglucosamine--N-acetylmuramyl-(pentapeptide) pyrophosphoryl-undecaprenol N-acetylglucosamine transferase: murG (NCTC10839_01091).
UDP-glucose <=> D-Glucose 1-phosphate. UDP-glucose + H2O <=> UMP + D-Glucose 1-phosphate (R00287, EC 3.6.1.9). Catalysed by nucleoside triphosphate diphosphatase: mazG.
O-Succinyl-L-homoserine <=> 2-Oxobutanoate. O-Succinyl-L-homoserine + H2O <=> 2-Oxobutanoate + Succinate + Ammonia (R00999, EC 2.5.1.48). Catalysed by cystathionine gamma-synthase: metI_2.
O-Succinyl-L-homoserine <=> L-Homocysteine. O-Succinyl-L-homoserine + Hydrogen sulfide <=> L-Homocysteine + Succinate (R01288, EC 2.5.1.48). Catalysed by cystathionine gamma-synthase: metI_2.
3-Hydroxyanthranilate <=> Cinnavalininate. 2 3-Hydroxyanthranilate + 4 Oxygen <=> Cinnavalininate + 2 Superoxide + 2 Hydrogen peroxide + 2 H+ (R02670, EC 1.11.1.6). Catalysed by catalase: katA (NCTC10839_00201).
Nicotinate D-ribonucleotide <=> Deamino-NAD+. Deamino-NAD+ + H2O <=> AMP + Nicotinate D-ribonucleotide (R03004, EC 3.6.1.22, 3.6.1.9). Catalysed by NAD+ diphosphatase: nudC (NCTC10839_00703); nucleoside triphosphate diphosphatase: mazG.
Nicotinate D-ribonucleotide <=> Nicotinate D-ribonucleoside. Nicotinate D-ribonucleotide + H2O <=> Nicotinate D-ribonucleoside + Orthophosphate (R03346, EC 3.1.3.5). Catalysed by 5'/3'-nucleotidase: surE; 5'-nucleotidase / UDP-sugar diphosphatase: NCTC10839_00806.
Nicotinate D-ribonucleoside <=> Nicotinate. Nicotinate D-ribonucleoside + Orthophosphate <=> Nicotinate + alpha-D-Ribose 1-phosphate + H+ (R02295, EC 2.4.2.1). Catalysed by purine-nucleoside phosphorylase: deoD.
NAD+ <=> NADP+. ATP + NAD+ <=> ADP + NADP+ (R00104, EC 2.7.1.23). Catalysed by NAD+ kinase: ppnK (NCTC10839_01020).
NAD+ <=> Nicotinamide. NAD+ + Histone N6-acetyl-L-lysine + H2O <=> Nicotinamide + Histone-L-lysine + O-Acetyl-ADP-ribose + H+ (R10633, EC 2.3.1.286). Catalysed by NAD-dependent protein deacetylase/lipoamidase: cobB_1 (NCTC10839_01411).
NAD+ <=> Nicotinamide. NAD+ + Protein N6-acetyl-L-lysine + H2O <=> Nicotinamide + Protein lysine + O-Acetyl-ADP-ribose + H+ (R10634, EC 2.3.1.286). Catalysed by NAD-dependent protein deacetylase/lipoamidase: cobB_1.
NAD+ <=> NADP+. NADPH + NAD+ + H+ <=> NADP+ + NADH + H+ (R13176, EC 7.1.1.1). Catalysed by proton-translocating NAD(P)+ transhydrogenase subunit alpha: pntA (NCTC10839_01521); proton-translocating NAD(P)+ transhydrogenase subunit beta: pntB (NCTC10839_01520).
dGDP <=> dGTP. dGTP + Pyruvate <=> dGDP + Phosphoenolpyruvate (R01858, EC 2.7.1.40). Catalysed by pyruvate kinase: pykA.
dGDP <=> dGMP. ATP + dGMP <=> ADP + dGDP (R02090, EC 2.7.4.8). Catalysed by guanylate kinase: gmk.
dCDP <=> dCMP. ATP + dCMP <=> ADP + dCDP (R01665, EC 2.7.4.25). Catalysed by CMP/dCMP kinase: cmk.
L-Alanine <=> D-Alanine (R00401, EC 5.1.1.1). Catalysed by alanine racemase: alr (NCTC10839_01280).
Formate <=> CO2. Formate + NAD+ <=> H+ + CO2 + NADH (R00519, EC 1.17.1.9). Catalysed by formate dehydrogenase iron-sulfur subunit: fdoH_2 (NCTC10839_01077); formate dehydrogenase subunit gamma: fdnI (NCTC10839_01076).
Indole <=> L-Tryptophan. L-Tryptophan + H2O <=> Indole + Pyruvate + Ammonia (R00673, EC 4.1.99.1). Catalysed by tryptophanase: tnaA (NCTC10839_00483).
Indole <=> L-Tryptophan. L-Serine + Indole <=> L-Tryptophan + H2O (R00674, EC 4.2.1.20). Catalysed by tryptophan synthase alpha chain: trpA; tryptophan synthase beta chain: trpB.
Pyridoxal phosphate <=> Pyridoxamine phosphate. Pyridoxamine phosphate + H2O + Oxygen <=> Pyridoxal phosphate + Ammonia + Hydrogen peroxide (R00277, EC 1.4.3.5). Catalysed by pyridoxamine 5'-phosphate oxidase: pdxH.
Pyridoxamine phosphate <=> Pyridoxamine. ATP + Pyridoxamine <=> ADP + Pyridoxamine phosphate (R02493, EC 2.7.1.35). Catalysed by pyridoxine kinase: pdxY.
O-Phospho-L-serine <=> L-Cysteine. O-Phospho-L-serine + Hydrogen sulfide <=> L-Cysteine + Orthophosphate (R07274, EC 2.5.1.47). Catalysed by cysteine synthase: cysK.
Thiamine <=> 5-(2-Hydroxyethyl)-4-methylthiazole + 4-Amino-5-hydroxymethyl-2-methylpyrimidine. Thiamine + H2O <=> 4-Amino-5-hydroxymethyl-2-methylpyrimidine + 5-(2-Hydroxyethyl)-4-methylthiazole + H+ (R02133, EC 3.5.99.2). Catalysed by thiaminase (transcriptional activator TenA): tenA (NCTC10839_00157).
4-Amino-5-aminomethyl-2-methylpyrimidine <=> 4-Amino-5-hydroxymethyl-2-methylpyrimidine. 4-Amino-5-aminomethyl-2-methylpyrimidine + H2O <=> 4-Amino-5-hydroxymethyl-2-methylpyrimidine + Ammonia (R09993, EC 3.5.99.2). Catalysed by thiaminase (transcriptional activator TenA): tenA.
Thymidine <=> dTMP. ATP + Thymidine <=> ADP + dTMP (R01567, EC 2.7.1.21). Catalysed by thymidine kinase: tdk (NCTC10839_00617).
dTTP <=> dTMP. dTTP + H2O <=> dTMP + Diphosphate (R11323, EC 3.6.1.9). Catalysed by nucleoside triphosphate diphosphatase: mazG.
Thymidine <=> dTMP. dTMP + H2O <=> Thymidine + Orthophosphate (R01569, EC 3.1.3.5). Catalysed by 5'/3'-nucleotidase: surE; 5'-nucleotidase / UDP-sugar diphosphatase: NCTC10839_00806.
7,8-Diaminononanoate <=> 8-Amino-7-(carboxyamino)nonanoate. 7,8-Diaminononanoate + CO2 <=> 8-Amino-7-(carboxyamino)nonanoate (R12933, EC 6.3.3.3). Catalysed by dethiobiotin synthetase: bioD1_1, bioD1_2.
Biotin <=> Biotinyl-5'-AMP. ATP + Biotin <=> Diphosphate + Biotinyl-5'-AMP (R01074, EC 6.3.4.15). Catalysed by BirA family transcriptional regulator, biotin operon repressor / biotin---[acetyl-CoA-carboxylase] ligase: birA (NCTC10839_00097).
Biotinyl-5'-AMP <=> Holo-[carboxylase]. Biotinyl-5'-AMP + Apo-[carboxylase] <=> AMP + Holo-[carboxylase] (R05145, EC 6.3.4.15). Catalysed by BirA family transcriptional regulator, biotin operon repressor / biotin---[acetyl-CoA-carboxylase] ligase: birA.
Urea <=> HCO3-. Urea + 2 H2O <=> HCO3- + 2 Ammonia (R13420, EC 3.5.1.5). Catalysed by urease subunit alpha: ureC (NCTC10839_00277); urease subunit beta: ureB (NCTC10839_00278); urease subunit gamma: ureA (NCTC10839_00279).
HCO3- <=> CO2. HCO3- + H+ <=> CO2 + H2O (R10092, EC 4.2.1.1). Catalysed by carbonic anhydrase: can (NCTC10839_01391).
Maltose <=> D-Glucose. Amylose + n D-Glucose <=> n Maltose (R05196, EC 2.4.1.25). Catalysed by 4-alpha-glucanotransferase: malQ.
Tetrahydrobiopterin <=> 7,8-Dihydrobiopterin. Tetrahydrobiopterin + NADP+ <=> 7,8-Dihydrobiopterin + NADPH + H+ (R11765, EC 1.5.1.3). Catalysed by dihydrofolate reductase: folA.
N-Acetylneuraminate <=> N-Acetyl-D-mannosamine. N-Acetylneuraminate <=> N-Acetyl-D-mannosamine + Pyruvate (R01811, EC 4.1.3.3). Catalysed by N-acetylneuraminate lyase: nanA (NCTC10839_01816).
Molybdoenzyme molybdenum cofactor <=> Guanylyl molybdenum cofactor. Molybdoenzyme molybdenum cofactor + GTP <=> Guanylyl molybdenum cofactor + Diphosphate (R11581, EC 2.7.7.77). Catalysed by molybdenum cofactor guanylyltransferase: mobA (NCTC10839_00810).
Propanoate <=> Propanoyl phosphate. ATP + Propanoate <=> ADP + Propanoyl phosphate (R01353, EC 2.7.2.1). Catalysed by acetate kinase: ackA.
D-Tagatose 6-phosphate <=> D-Tagatose 1,6-bisphosphate. D-Tagatose 6-phosphate + ATP <=> D-Tagatose 1,6-bisphosphate + ADP (R03236, EC 2.7.1.11). Catalysed by 6-phosphofructokinase 1: pfkA.
D-Tagatose 6-phosphate <=> D-Tagatose 1,6-bisphosphate. CTP + D-Tagatose 6-phosphate <=> CDP + D-Tagatose 1,6-bisphosphate (R03237, EC 2.7.1.11). Catalysed by 6-phosphofructokinase 1: pfkA.
D-Tagatose 6-phosphate <=> D-Tagatose 1,6-bisphosphate. UTP + D-Tagatose 6-phosphate <=> UDP + D-Tagatose 1,6-bisphosphate (R03238, EC 2.7.1.11). Catalysed by 6-phosphofructokinase 1: pfkA.
D-Tagatose 6-phosphate <=> D-Tagatose 1,6-bisphosphate. ITP + D-Tagatose 6-phosphate <=> IDP + D-Tagatose 1,6-bisphosphate (R03239, EC 2.7.1.11). Catalysed by 6-phosphofructokinase 1: pfkA.
myo-Inositol 4-phosphate <=> myo-Inositol. myo-Inositol 4-phosphate + H2O <=> myo-Inositol + Orthophosphate (R01186, EC 3.1.3.25). Catalysed by myo-inositol-1(or 4)-monophosphatase: suhB.
3'-Phosphoadenylyl sulfate <=> Adenylyl sulfate. 3'-Phosphoadenylyl sulfate + H2O <=> Adenylyl sulfate + Orthophosphate (R00508, EC 3.1.3.7). Catalysed by 3'(2'), 5'-bisphosphate nucleotidase: cysQ (NCTC10839_00388).
sn-Glycerol 3-phosphate <=> Glycerol. ATP + Glycerol <=> ADP + sn-Glycerol 3-phosphate (R00847, EC 2.7.1.30). Catalysed by glycerol kinase: glpK (NCTC10839_00516).
sn-Glycerol 3-phosphate <=> Glycerone phosphate. sn-Glycerol 3-phosphate + FAD <=> Glycerone phosphate + FADH2 (R00848, EC 1.1.5.3). Catalysed by glycerol-3-phosphate dehydrogenase: glpA (NCTC10839_00512); glycerol-3-phosphate dehydrogenase subunit B: glpB (NCTC10839_00511); glycerol-3-phosphate dehydrogenase subunit C: glpC (NCTC10839_00510).
sn-Glycerol 3-phosphate <=> 1-Acyl-sn-glycerol 3-phosphate. Acyl phosphate + sn-Glycerol 3-phosphate <=> 1-Acyl-sn-glycerol 3-phosphate + Orthophosphate (R12241, EC 2.3.1.275). Catalysed by acyl phosphate:glycerol-3-phosphate acyltransferase: plsY (NCTC10839_00241).
1,2-Diacyl-sn-glycerol <=> Phosphatidate. ATP + 1,2-Diacyl-sn-glycerol <=> ADP + Phosphatidate (R02240, EC 2.7.1.107). Catalysed by diacylglycerol kinase (ATP): dgkA (NCTC10839_00145).
N-Acetyl-D-glucosamine 6-phosphate <=> D-Glucosamine 6-phosphate. N-Acetyl-D-glucosamine 6-phosphate + H2O <=> D-Glucosamine 6-phosphate + Acetate (R02059, EC 3.5.1.25). Catalysed by N-acetylglucosamine-6-phosphate deacetylase: nagA (NCTC10839_01814).
N-Acetyl-D-glucosamine 6-phosphate <=> N-Acetyl-D-mannosamine 6-phosphate (R02087, EC 5.1.3.9). Catalysed by N-acylglucosamine-6-phosphate 2-epimerase: nanE (NCTC10839_01819).
N-Acetyl-D-glucosamine 6-phosphate <=> N-Acetylmuramic acid 6-phosphate. (R)-Lactate + N-Acetyl-D-glucosamine 6-phosphate <=> N-Acetylmuramic acid 6-phosphate + H2O (R08555, EC 4.2.1.126). Catalysed by N-acetylmuramic acid 6-phosphate etherase: murQ (NCTC10839_00658).
CDP-diacylglycerol <=> Phosphatidylglycerophosphate. CDP-diacylglycerol + sn-Glycerol 3-phosphate <=> CMP + Phosphatidylglycerophosphate (R01801, EC 2.7.8.5). Catalysed by CDP-diacylglycerol---glycerol-3-phosphate 3-phosphatidyltransferase: pgsA (NCTC10839_01804).
Phosphatidylglycerophosphate <=> Phosphatidylglycerol. Phosphatidylglycerophosphate + H2O <=> Phosphatidylglycerol + Orthophosphate (R02029, EC 3.1.3.27). Catalysed by phosphatidylglycerophosphatase A: pgpA (NCTC10839_01396); phosphatidylglycerophosphatase B: pgpB (NCTC10839_01775).
D-Glucose 6-phosphate <=> D-Fructose 6-phosphate (R00771, EC 5.3.1.9). Catalysed by glucose-6-phosphate isomerase: pgi.
Cys-Gly <=> Glycine + L-Cysteine. Cys-Gly + H2O <=> L-Cysteine + Glycine (R00899, EC 3.4.11.1, 3.4.11.2, 3.4.11.23, 3.4.13.-). Catalysed by leucyl aminopeptidase: pepA (NCTC10839_01201); aminopeptidase N: pepN (NCTC10839_01600); dipeptidase D: pepD (NCTC10839_00466); PepB aminopeptidase: pepB (NCTC10839_00791).
R-S-Cysteinylglycine <=> S-Substituted L-cysteine. R-S-Cysteinylglycine + H2O <=> S-Substituted L-cysteine + Glycine (R04951, EC 3.4.11.1, 3.4.11.2, 3.4.11.23, 3.4.13.-). Catalysed by leucyl aminopeptidase: pepA; aminopeptidase N: pepN; dipeptidase D: pepD; PepB aminopeptidase: pepB.
Glutathione disulfide <=> Glutathione. 2 Glutathione + NADP+ <=> Glutathione disulfide + NADPH + H+ (R00115, EC 1.8.1.7). Catalysed by glutathione reductase (NADPH): gor (NCTC10839_00027).
Glutathione disulfide <=> Glutathione. 2 Glutathione + ROOH <=> Glutathione disulfide + H2O + ROH (R12578, EC 1.11.1.27). Catalysed by glutathione-dependent peroxiredoxin: NCTC10839_00402.
Pyridoxal <=> Pyridoxal phosphate. Pyridoxal phosphate + H2O <=> Pyridoxal + Orthophosphate (R00173, EC 3.1.3.74). Catalysed by sugar-phosphatase / pyridoxal phosphatase: cof.
L-Asparagine <=> L-Aspartate. ATP + L-Aspartate + Ammonia <=> AMP + Diphosphate + L-Asparagine (R00483, EC 6.3.1.1). Catalysed by aspartate--ammonia ligase: asnA (NCTC10839_00394).
L-Asparagine <=> L-Aspartate. L-Asparagine + H2O <=> L-Aspartate + Ammonia (R00485, EC 3.5.1.1). Catalysed by L-asparaginase: ansB (NCTC10839_00381).
ITP <=> IMP. ITP + H2O <=> IMP + Diphosphate (R00720, EC 3.6.1.66). Catalysed by XTP/dITP diphosphohydrolase: NCTC10839_00211; nucleoside triphosphate diphosphatase: mazG.
ITP <=> IDP. ATP + IDP <=> ADP + ITP (R00722, EC 2.7.4.6). Catalysed by nucleoside-diphosphate kinase: ndk.
ADP-ribose <=> D-Ribose 5-phosphate. ADP-ribose + H2O <=> AMP + D-Ribose 5-phosphate (R01054, EC 3.6.1.13, 3.6.1.-). Catalysed by ADP-ribose diphosphatase: nudF (NCTC10839_00079); ADP compounds hydrolase: nudE (NCTC10839_00391).
Acyl-[acyl-carrier protein] <=> trans-2,3-Dehydroacyl-[acyl-carrier protein]. Acyl-[acyl-carrier protein] + NADP+ <=> trans-2,3-Dehydroacyl-[acyl-carrier protein] + NADPH + H+ (R01404, EC 1.3.1.10). Catalysed by enoyl-[acyl-carrier protein] reductase I: fabI.
D-Xylose <=> D-Xylulose (R01432, EC 5.3.1.5). Catalysed by xylose isomerase: xylA.
Deoxycytidine <=> dCMP. dCMP + H2O <=> Deoxycytidine + Orthophosphate (R01664, EC 3.1.3.5). Catalysed by 5'/3'-nucleotidase: surE; 5'-nucleotidase / UDP-sugar diphosphatase: NCTC10839_00806.
Pyridoxal <=> Pyridoxamine. Pyridoxamine + H2O + Oxygen <=> Pyridoxal + Ammonia + Hydrogen peroxide (R01710, EC 1.4.3.5). Catalysed by pyridoxamine 5'-phosphate oxidase: pdxH.
Pyridoxal <=> Pyridoxine. Pyridoxine + Oxygen <=> Pyridoxal + Hydrogen peroxide (R01711, EC 1.4.3.5). Catalysed by pyridoxamine 5'-phosphate oxidase: pdxH.
(R)-S-Lactoylglutathione <=> (R)-Lactate. (R)-S-Lactoylglutathione + H2O <=> Glutathione + (R)-Lactate (R01736, EC 3.1.2.6). Catalysed by hydroxyacylglutathione hydrolase: NCTC10839_01212, gloB (NCTC10839_01666).
O-Acetyl-L-homoserine <=> L-Homoserine. Acetyl-CoA + L-Homoserine <=> CoA + O-Acetyl-L-homoserine (R01776, EC 2.3.1.31). Catalysed by homoserine O-acetyltransferase/O-succinyltransferase: metX.
Glutathionylspermidine <=> Spermidine + Glutathione. ATP + Glutathione + Spermidine <=> ADP + Orthophosphate + Glutathionylspermidine (R01917, EC 6.3.1.8). Catalysed by glutathionylspermidine amidase/synthetase: gsp_1 (NCTC10839_00106).
Glutathionylspermidine <=> Spermidine + Glutathione. Glutathionylspermidine + H2O <=> Glutathione + Spermidine (R01918, EC 3.5.1.78). Catalysed by glutathionylspermidine amidase/synthetase: gsp_1.
O-Acetyl-L-homoserine <=> L-Homocysteine. O-Acetyl-L-homoserine + Thiosulfate + Thioredoxin + H+ <=> L-Homocysteine + Sulfite + Thioredoxin disulfide + Acetate (R02026). Catalysed by cystathionine gamma-synthase: metI_2.
Nicotinamide-beta-riboside <=> Nicotinamide. Nicotinamide-beta-riboside + Orthophosphate <=> Nicotinamide + alpha-D-Ribose 1-phosphate (R02294, EC 2.4.2.1). Catalysed by purine-nucleoside phosphorylase: deoD.
Nicotinamide-beta-riboside <=> Nicotinamide D-ribonucleotide. Nicotinamide D-ribonucleotide + H2O <=> Nicotinamide-beta-riboside + Orthophosphate (R02323, EC 3.1.3.5). Catalysed by 5'/3'-nucleotidase: surE; 5'-nucleotidase / UDP-sugar diphosphatase: NCTC10839_00806.
Nicotinamide D-ribonucleotide <=> NAD+. NAD+ + H2O <=> AMP + Nicotinamide D-ribonucleotide (R00103, EC 3.6.1.22, 3.6.1.9). Catalysed by NAD+ diphosphatase: nudC; nucleoside triphosphate diphosphatase: mazG.
Deoxycytidine <=> Deoxyuridine. Deoxycytidine + H2O <=> Deoxyuridine + Ammonia (R02485, EC 3.5.4.5). Catalysed by cytidine deaminase: cdd.
Deoxyuridine <=> dUMP. ATP + Deoxyuridine <=> ADP + dUMP (R02099, EC 2.7.1.21). Catalysed by thymidine kinase: tdk.
Deoxyuridine <=> dUMP. dUMP + H2O <=> Deoxyuridine + Orthophosphate (R02102, EC 3.1.3.5). Catalysed by 5'/3'-nucleotidase: surE; 5'-nucleotidase / UDP-sugar diphosphatase: NCTC10839_00806.
Deoxyuridine <=> Uracil. Deoxyuridine + Orthophosphate <=> Uracil + 2-Deoxy-D-ribose 1-phosphate (R02484, EC 2.4.2.3, 2.4.2.1). Catalysed by uridine phosphorylase: udp; purine-nucleoside phosphorylase: deoD.
(R)-S-Lactoylglutathione <=> Methylglyoxal. (R)-S-Lactoylglutathione <=> Glutathione + Methylglyoxal (R02530, EC 4.4.1.5). Catalysed by lactoylglutathione lyase: gloA (NCTC10839_00925).
beta-D-Fructose 6-phosphate <=> alpha-D-Glucose 6-phosphate. alpha-D-Glucose 6-phosphate <=> beta-D-Fructose 6-phosphate (R02740, EC 5.3.1.9). Catalysed by glucose-6-phosphate isomerase: pgi.
2-Deoxy-D-ribose 5-phosphate <=> D-Glyceraldehyde 3-phosphate. 2-Deoxy-D-ribose 5-phosphate <=> D-Glyceraldehyde 3-phosphate + Acetaldehyde (R01066, EC 4.1.2.4). Catalysed by deoxyribose-phosphate aldolase: deoC1 (NCTC10839_00267).
3-Oxoacyl-[acyl-carrier protein] <=> (3R)-3-Hydroxyacyl-[acyl-carrier protein]. (3R)-3-Hydroxyacyl-[acyl-carrier protein] + NADP+ <=> 3-Oxoacyl-[acyl-carrier protein] + NADPH + H+ (R02767, EC 1.1.1.100). Catalysed by 3-oxoacyl-[acyl-carrier protein] reductase: fabG.
(3R)-3-Hydroxyacyl-[acyl-carrier protein] <=> trans-2,3-Dehydroacyl-[acyl-carrier protein]. (3R)-3-Hydroxyacyl-[acyl-carrier protein] <=> trans-2,3-Dehydroacyl-[acyl-carrier protein] + H2O (R10208, EC 4.2.1.59). Catalysed by 3-hydroxyacyl-[acyl-carrier protein] dehydratase / trans-2-decenoyl-[acyl-carrier protein] isomerase: fabA; 3-hydroxyacyl-[acyl-carrier-protein] dehydratase: fabZ.
UDP-N-acetylmuramoyl-L-alanine <=> UDP-N-acetylmuramoyl-L-alanyl-D-glutamate. ATP + UDP-N-acetylmuramoyl-L-alanine + D-Glutamate <=> ADP + Orthophosphate + UDP-N-acetylmuramoyl-L-alanyl-D-glutamate (R02783, EC 6.3.2.9). Catalysed by UDP-N-acetylmuramoylalanine--D-glutamate ligase: murD (NCTC10839_01089).
UDP-N-acetylmuramoyl-L-alanyl-gamma-D-glutamyl-L-lysine <=> UDPMurNAc(oyl-L-Ala-D-gamma-Glu-L-Lys-D-Ala-D-Ala). ATP + UDP-N-acetylmuramoyl-L-alanyl-gamma-D-glutamyl-L-lysine + D-Alanyl-D-alanine <=> ADP + Orthophosphate + UDPMurNAc(oyl-L-Ala-D-gamma-Glu-L-Lys-D-Ala-D-Ala) (R04573, EC 6.3.2.10). Catalysed by UDP-N-acetylmuramoyl-tripeptide--D-alanyl-D-alanine ligase: murF.
UDPMurNAc(oyl-L-Ala-D-gamma-Glu-L-Lys-D-Ala-D-Ala) <=> MurAc(oyl-L-Ala-D-gamma-Glu-L-Lys-D-Ala-D-Ala)-diphospho-undecaprenol. UDPMurNAc(oyl-L-Ala-D-gamma-Glu-L-Lys-D-Ala-D-Ala) + di-trans,poly-cis-Undecaprenyl phosphate <=> UMP + MurAc(oyl-L-Ala-D-gamma-Glu-L-Lys-D-Ala-D-Ala)-diphospho-undecaprenol (R05629, EC 2.7.8.13). Catalysed by phospho-N-acetylmuramoyl-pentapeptide-transferase: mraY.
MurAc(oyl-L-Ala-D-gamma-Glu-L-Lys-D-Ala-D-Ala)-diphospho-undecaprenol <=> Undecaprenyl-diphospho-N-acetylmuramoyl-(N-acetylglucosamine)-L-alanyl-gamma-D-glutamyl-L-lysyl-D-alanyl-D-alanine. MurAc(oyl-L-Ala-D-gamma-Glu-L-Lys-D-Ala-D-Ala)-diphospho-undecaprenol + UDP-N-acetyl-alpha-D-glucosamine <=> Undecaprenyl-diphospho-N-acetylmuramoyl-(N-acetylglucosamine)-L-alanyl-gamma-D-glutamyl-L-lysyl-D-alanyl-D-alanine + UDP (R05662, EC 2.4.1.227). Catalysed by UDP-N-acetylglucosamine--N-acetylmuramyl-(pentapeptide) pyrophosphoryl-undecaprenol N-acetylglucosamine transferase: murG.
XTP <=> Xanthosine 5'-phosphate. XTP + H2O <=> Xanthosine 5'-phosphate + Diphosphate (R02720, EC 3.6.1.66). Catalysed by XTP/dITP diphosphohydrolase: NCTC10839_00211.
Pantetheine <=> Pantetheine 4'-phosphate. ATP + Pantetheine <=> ADP + Pantetheine 4'-phosphate (R02971, EC 2.7.1.33). Catalysed by type I pantothenate kinase: coaA.
UDP-N-acetylmuramoyl-L-alanine <=> UDP-N-acetylmuramate. ATP + UDP-N-acetylmuramate + L-Alanine <=> ADP + Orthophosphate + UDP-N-acetylmuramoyl-L-alanine (R03193, EC 6.3.2.8). Catalysed by UDP-N-acetylmuramate--alanine ligase: murC (NCTC10839_01092).
O-Acetyl-L-homoserine <=> L-Cystathionine. O-Acetyl-L-homoserine + L-Cysteine <=> L-Cystathionine + Acetate (R03217, EC 2.5.1.48). Catalysed by cystathionine gamma-synthase: metI_2.
2',3'-Cyclic AMP <=> 3'-AMP. 2',3'-Cyclic AMP + H2O <=> 3'-AMP (R03537, EC 3.1.4.16). Catalysed by 2',3'-cyclic-nucleotide 2'-phosphodiesterase / 3'-nucleotidase: cpdB (NCTC10839_00460).
3'-AMP <=> Adenosine. 3'-AMP + H2O <=> Adenosine + Orthophosphate (R01562, EC 3.1.3.6). Catalysed by 2',3'-cyclic-nucleotide 2'-phosphodiesterase / 3'-nucleotidase: cpdB; 5'/3'-nucleotidase: surE.
2',3'-Cyclic UMP <=> 3'-UMP. 2',3'-Cyclic UMP + H2O <=> 3'-UMP (R03538, EC 3.1.4.16). Catalysed by 2',3'-cyclic-nucleotide 2'-phosphodiesterase / 3'-nucleotidase: cpdB.
3'-UMP <=> Uridine. 3'-UMP + H2O <=> Uridine + Orthophosphate (R01877, EC 3.1.3.6). Catalysed by 2',3'-cyclic-nucleotide 2'-phosphodiesterase / 3'-nucleotidase: cpdB; 5'/3'-nucleotidase: surE.
Carbamate <=> Carbamoyl phosphate. ATP + Carbamate <=> ADP + Carbamoyl phosphate (R01395, EC 2.7.2.2). Catalysed by carbamate kinase: arcC1.
Hydrogen selenide <=> Selenophosphoric acid. ATP + Hydrogen selenide + H2O <=> AMP + Selenophosphoric acid + Orthophosphate (R03595, EC 2.7.9.3). Catalysed by selenide, water dikinase: selD (NCTC10839_01758).
Selenophosphoric acid <=> L-Selenocysteinyl-tRNA(Sec). L-Seryl-tRNA(Sec) + Selenophosphoric acid <=> L-Selenocysteinyl-tRNA(Sec) + Orthophosphate (R08219, EC 2.9.1.1). Catalysed by L-seryl-tRNA(Ser) seleniumtransferase: selA (NCTC10839_00500).
Glutaminyl-tRNA <=> L-Glutamine. ATP + L-Glutamine + tRNA(Gln) <=> AMP + Diphosphate + Glutaminyl-tRNA (R03652, EC 6.1.1.18). Catalysed by glutaminyl-tRNA synthetase: glnS (NCTC10839_01544).
Phylloquinone <=> Phylloquinol. Phylloquinone + NADH + H+ <=> Phylloquinol + NAD+ (R03816, EC 1.6.5.2). Catalysed by NAD(P)H dehydrogenase (quinone): kefF; NAD(P)H dehydrogenase (quinone): qorB.
2',3'-Cyclic CMP <=> 3'-CMP. 2',3'-Cyclic CMP + H2O <=> 3'-CMP (R03929, EC 3.1.4.16). Catalysed by 2',3'-cyclic-nucleotide 2'-phosphodiesterase / 3'-nucleotidase: cpdB.
3'-CMP <=> Cytidine. 3'-CMP + H2O <=> Cytidine + Orthophosphate (R02370, EC 3.1.3.6). Catalysed by 2',3'-cyclic-nucleotide 2'-phosphodiesterase / 3'-nucleotidase: cpdB; 5'/3'-nucleotidase: surE.
L-Selenocysteine <=> L-Selenocystathionine. O-Phosphorylhomoserine + L-Selenocysteine <=> L-Selenocystathionine + Orthophosphate (R04944, EC 2.5.1.48). Catalysed by cystathionine gamma-synthase: metI_2.
L-Selenocystathionine <=> Selenohomocysteine. L-Selenocystathionine + H2O <=> Selenohomocysteine + Ammonia + Pyruvate (R04941, EC 4.4.1.13). Catalysed by cysteine-S-conjugate beta-lyase: metC; cysteine-S-conjugate beta-lyase: patB.
Selenohomocysteine <=> L-Selenomethionine. Selenohomocysteine + 5-Methyltetrahydropteroyltri-L-glutamate <=> L-Selenomethionine + Tetrahydropteroyltri-L-glutamate (R09365, EC 2.1.1.13, 2.1.1.14). Catalysed by 5-methyltetrahydrofolate--homocysteine methyltransferase: metH; 5-methyltetrahydropteroyltriglutamate--homocysteine methyltransferase: metE_1, metE_2.
L-Selenomethionine <=> Selenomethionyl-tRNA(Met). ATP + L-Selenomethionine + tRNA(Met) <=> AMP + Diphosphate + Selenomethionyl-tRNA(Met) (R04773, EC 6.1.1.10). Catalysed by methionyl-tRNA synthetase: metG (NCTC10839_01664).
L-Selenocysteine <=> L-Selenocystathionine. O-Succinyl-L-homoserine + L-Selenocysteine <=> L-Selenocystathionine + Succinate (R04946, EC 2.5.1.48). Catalysed by cystathionine gamma-synthase: metI_2.
2',3'-Cyclic GMP <=> Guanosine 3'-phosphate. 2',3'-Cyclic GMP + H2O <=> Guanosine 3'-phosphate (R05135, EC 3.1.4.16). Catalysed by 2',3'-cyclic-nucleotide 2'-phosphodiesterase / 3'-nucleotidase: cpdB.
Guanosine 3'-phosphate <=> Guanosine. Guanosine 3'-phosphate + H2O <=> Guanosine + Orthophosphate (R02148, EC 3.1.3.6). Catalysed by 2',3'-cyclic-nucleotide 2'-phosphodiesterase / 3'-nucleotidase: cpdB; 5'/3'-nucleotidase: surE.
L-Allothreonine <=> L-2-Amino-3-oxobutanoic acid. L-Allothreonine + NADP+ <=> L-2-Amino-3-oxobutanoic acid + NADPH + H+ (R10851, EC 1.1.1.381). Catalysed by 3-hydroxy acid dehydrogenase / malonic semialdehyde reductase: ydfG.
(S)-2-Aminobutanoate <=> 2-Oxobutanoate. (S)-2-Aminobutanoate + 2-Oxoglutarate <=> 2-Oxobutanoate + L-Glutamate (R10991, EC 2.6.1.42). Catalysed by branched-chain amino acid aminotransferase: ilvE.
H. pylori KDO2-lipid IVA <=> Stearoyl-KDO2-lipid IVA. Octadecanoyl-[acyl-carrier protein] + H. pylori KDO2-lipid IVA <=> Stearoyl-KDO2-lipid IVA + Acyl-carrier protein (R12193, EC 2.3.1.-). Catalysed by Kdo2-lipid IVA lauroyltransferase/acyltransferase: htrB.
Acyl-[acyl-carrier protein] <=> Acyl phosphate. Acyl-[acyl-carrier protein] + Orthophosphate <=> Acyl phosphate + Acyl-carrier protein (R12240, EC 2.3.1.274). Catalysed by phosphate acyltransferase: plsX (NCTC10839_01838).
Acyl-[acyl-carrier protein] + Malonyl-[acyl-carrier protein] <=> 3-Oxoacyl-[acyl-carrier protein] + CO2 + Acyl-carrier protein (R02768, EC 2.3.1.41). Catalysed by 3-oxoacyl-[acyl-carrier-protein] synthase I: fabB.

Other genes on the map:
atpB (NCTC10839_00490): F-ATPase subunit 6 [K02108]
atpF (NCTC10839_00492): F-type ATPase subunit b [K02109]
atpE (NCTC10839_00491): Lipid-binding protein [K02110]
atpA (NCTC10839_00494): ATP synthase subunit alpha [K02111; EC 7.1.2.2, 7.2.2.1]
atpD (NCTC10839_00496): ATP synthase subunit beta [K02112; EC 7.1.2.2, 7.2.2.1]
atpH (NCTC10839_00493): F-type ATPase subunit delta [K02113]
atpC (NCTC10839_00497): F-ATPase epsilon subunit [K02114]
atpG (NCTC10839_00495): F-ATPase gamma subunit [K02115]
nagB (NCTC10839_01815): Glucosamine-6-phosphate deaminase [K02564; EC 3.5.99.6]
rfaC (NCTC10839_00253): Lipopolysaccharide heptosyltransferase 1 [K02841; EC 2.4.99.23]
rfaF (NCTC10839_00256): ADP-heptose--LPS heptosyltransferase 2 [K02843; EC 2.4.99.24]
rfaL (NCTC10839_00790): O-antigen ligase [K02847; EC 2.4.99.26]
ftsI (NCTC10839_01085): Peptidoglycan synthase FtsI precursor [K03587; EC 3.4.16.4]
pbpD (NCTC10839_00055): Penicillin-binding protein 4 precursor [K03814; EC 2.4.99.28]
ndh (NCTC10839_00604): NADH dehydrogenase [K03885; EC 1.6.5.9]
mrcB (NCTC10839_01176): Murein polymerase [K05365; EC 2.4.99.28, 3.4.16.4]
mrcA (NCTC10839_00695): Penicillin-binding protein A [K05366; EC 2.4.99.28, 3.4.16.4]
penA (NCTC10839_01052): Penicillin-binding protein 2 [K05515; EC 3.4.16.4]
dacA (NCTC10839_01055): D-alanyl-D-alanine carboxypeptidase dacA precursor [K07258; EC 3.4.16.4]
dacB (NCTC10839_01341): D-alanyl-D-alanine carboxypeptidase dacB precursor [K07259; EC 3.4.16.4, 3.4.21.-]

Name of this pathway: Metabolic pathways - Haemophilus haemolyticus
KEGG pathway hhz01100

Modules complete in this genome:
Valine/isoleucine biosynthesis, pyruvate => valine / 2-oxobutanoate => isoleucine (M00019)
Serine biosynthesis, glycerate-3P => serine (M00020)
Cysteine biosynthesis, serine => cysteine (M00021)
Shikimate pathway, phosphoenolpyruvate + erythrose-4P => chorismate (M00022)
Tryptophan biosynthesis, chorismate => tryptophan (M00023)
Tetrahydrofolate biosynthesis, GTP => THF (M00126)
Fumarate reductase, prokaryotes (M00150)
De novo purine biosynthesis, PRPP + glutamine => IMP (M00048)
Adenine ribonucleotide biosynthesis, IMP => ADP,ATP (M00049)
Guanine ribonucleotide biosynthesis, IMP => GDP,GTP (M00050)
Pyrimidine ribonucleotide biosynthesis, UMP => UDP/UTP,CDP/CTP (M00052)
Deoxyribonucleotide biosynthesis, ADP/GDP/CDP/UDP => dATP/dGTP/dCTP/dUTP (M00053)
beta-Oxidation, acyl-CoA synthesis (M00086)
KDO2-lipid A biosynthesis, Raetz pathway, LpxL-LpxM type (M00060)
CMP-KDO biosynthesis, ribulose-5P => CMP-KDO (M00063)
ADP-LDmanHep biosynthesis, sedoheptulose-7P => ADP-LDmanHep (M00064)
Citrate cycle, second carbon oxidation, 2-oxoglutarate => oxaloacetate (M00011)
Glycolysis, core module involving three-carbon compounds (M00002)
Gluconeogenesis, oxaloacetate => fructose-6P (M00003)
Pentose phosphate pathway (Pentose phosphate cycle) (M00004)
PRPP biosynthesis, ribose-5P => PRPP (M00005)
Pentose phosphate pathway, oxidative phase, glucose-6P => ribulose-5P (M00006)
Pentose phosphate pathway, non-oxidative phase, fructose-6P => ribose-5P (M00007)
Proline biosynthesis, glutamate => proline (M00015)
Methionine biosynthesis, aspartate => homoserine => methionine (M00017)
Threonine biosynthesis, aspartate => homoserine => threonine (M00018)
Coenzyme A biosynthesis, pantothenate => CoA (M00120)
Biotin biosynthesis, pimeloyl-ACP/CoA => biotin (M00123)
Galactose degradation, Leloir pathway, galactose => alpha-D-glucose-1P (M00632)
UDP-Gal biosynthesis, Gal => UDP-Gal (M00554)
Isoleucine biosynthesis, threonine => 2-oxobutanoate => isoleucine (M00570)
Pimeloyl-ACP biosynthesis, BioC-BioH pathway, malonyl-ACP => pimeloyl-ACP (M00572)
F-type ATPase, prokaryotes and chloroplasts (M00157)
Phosphate acetyltransferase-acetate kinase pathway, acetyl-CoA => acetate (M00579)
Leucine biosynthesis, 2-oxoisovalerate => 2-oxoisocaproate (M00432)
Fatty acid biosynthesis, initiation (M00082)
Fatty acid biosynthesis, elongation (M00083)
CAM (Crassulacean acid metabolism), dark (M00168)
Pyruvate oxidation, pyruvate => acetyl-CoA (M00307)
Phosphatidylethanolamine (PE) biosynthesis, PA => PS => PE (M00093)
Arginine biosynthesis, ornithine => arginine (M00844)
Glycogen biosynthesis, glucose-1P => glycogen/starch (M00854)
Lipoic acid biosynthesis, plants and bacteria, octanoyl-ACP => dihydrolipoyl-E2/H (M00881)
Pyrimidine deoxyribonucleotide biosynthesis, UDP => dTTP (M00938)
UDP-GlcNAc biosynthesis, prokaryotes, Fru-6P => UDP-GlcNAc (M00909)
Thiamine salvage pathway, HMP/HET => TMP (M00899)
UDP-MurNAc biosynthesis, Fru-6P => UDP-MurNAc (M00995)

Related pathways:
Glycolysis / Gluconeogenesis; Citrate cycle (TCA cycle); Pentose phosphate pathway; Pentose and glucuronate interconversions; Fructose and mannose metabolism; Galactose metabolism; Fatty acid biosynthesis; Ubiquinone and other terpenoid-quinone biosynthesis; Oxidative phosphorylation; Arginine biosynthesis; Purine metabolism; Pyrimidine metabolism; Alanine, aspartate and glutamate metabolism; Glycine, serine and threonine metabolism; Monobactam biosynthesis; Cysteine and methionine metabolism; Valine, leucine and isoleucine degradation; Valine, leucine and isoleucine biosynthesis; Lysine biosynthesis; Lysine degradation; Arginine and proline metabolism; Carbapenem biosynthesis; Tyrosine metabolism; Phenylalanine metabolism; Tryptophan metabolism; Phenylalanine, tyrosine and tryptophan biosynthesis; Novobiocin biosynthesis; Taurine and hypotaurine metabolism; Selenocompound metabolism; Cyanoamino acid metabolism; D-Amino acid metabolism; Glutathione metabolism; Starch and sucrose metabolism; Amino sugar and nucleotide sugar metabolism; Lipopolysaccharide biosynthesis; O-Antigen nucleotide sugar biosynthesis; O-Antigen repeat unit biosynthesis; Exopolysaccharide biosynthesis; Peptidoglycan biosynthesis; Teichoic acid biosynthesis; Glycerolipid metabolism; Inositol phosphate metabolism; Glycerophospholipid metabolism; Pyruvate metabolism; Glyoxylate and dicarboxylate metabolism; Propanoate metabolism; Butanoate metabolism; C5-Branched dibasic acid metabolism; One carbon pool by folate; Methane metabolism; Carbon fixation by Calvin cycle; Other carbon fixation pathways; Thiamine metabolism; Riboflavin metabolism; Vitamin B6 metabolism; Nicotinate and nicotinamide metabolism; Pantothenate and CoA biosynthesis; Biotin metabolism; Lipoic acid metabolism; Folate biosynthesis; Porphyrin metabolism; Terpenoid backbone biosynthesis; Nitrogen metabolism; Sulfur metabolism; Biosynthesis of various plant secondary metabolites; Biosynthesis of unsaturated fatty acids
